One subsystem of AGORA2 Staphylococcus aureus subsp aureus C427, a genome-scale metabolic model of Staphylococcus aureus subsp aureus C427, version 2.01: 10 reactions and 4 genes.

reaction | equation | compartment | EC | gene rule | PMID
DCMP Deaminase | dCMP + H2O + H+ <=> dUMP + Ammonium | cytosol | 3.5.4.12 | SASG_RS10330 | -
5-Nucleotidase (dUMP) | dUMP + H2O => Deoxyuridine + phosphate | cytosol | 3.1.3.5, 3.1.3.89 | SASG_RS16425 | -
5-Nucleotidase (UMP) | H2O + UMP => phosphate + Uridine | cytosol | 3.1.3.5 | SASG_RS16425 | -
Pyrimidine-Nucleoside Phosphorylase (Uracil) | phosphate + Uridine <=> alpha-D-Ribose 1-phosphate + uracil | cytosol | 2.4.2.2, 2.4.2.3 | SASG_RS13535 | -
pyrimidine nucleoside phosphorylase cytosine | cytosine + alpha-D-Ribose 1-phosphate <=> Cytidine + phosphate | cytosol | 2.4.2.2 | SASG_RS13535 | -
Cytidine Deaminase | Cytidine + H2O + H+ => Ammonium + Uridine | cytosol | 3.5.4.5 | SASG_RS10230 | -
5-Nucleotidase (dCMP) | dCMP + H2O => Deoxycytidine + phosphate | cytosol | 3.1.3.5, 3.1.3.89 | SASG_RS16425 | -
Deoxycytidine Deaminase | Deoxycytidine + H2O + H+ => Deoxyuridine + Ammonium | cytosol | 3.5.4.5 | SASG_RS10230 | -
5-Nucleotidase (CMP) | CMP + H2O => Cytidine + phosphate | cytosol | 3.1.3.5, 3.1.3.91 | SASG_RS16425 | -
5-Nucleotidase (dTMP) | dTMP + H2O => phosphate + Thymidine | cytosol | 3.1.3.35, 3.1.3.5, 3.1.3.89 | SASG_RS16425 | -

Genes: SASG_RS10230, SASG_RS10330, SASG_RS16425, SASG_RS13535

Subsystem: Pyrimidine catabolism